Primary bile acid biosynthesis in Methylobacterium extorquens (strain DSM 5838 / DM4)
Subsystem of Path2Models BMID000000140654, a genome-scale metabolic model of Methylobacterium extorquens (strain DSM 5838 / DM4). It holds 2 reactions and 1 gene.
The model assigns no subsystems; reactions are grouped by the KEGG pathway of their KEGG reaction, so a group may be only a fragment of its pathway. Arrows are two-way because the pipeline did not curate directions.

1. Glycocholate amidohydrolase (MNXR5927_i), EC 3.5.1.24
   glycocholate + H2O <-> glycine + cholate  (intracellular)
   Genes: METD_RS21780
   KEGG R05835

2. Taurocholate amidohydrolase (MNXR35763_i), EC 3.5.1.24
   H2O + Taurocholate <-> taurine + cholate  (intracellular)
   Genes: METD_RS21780
   KEGG R02797